Naphthalene degradation - Burkholderia cenocepacia DDS 22E-1
KEGG pathway bcen00626
Organism: Burkholderia cenocepacia DDS 22E-1 (Prokaryotes > Bacteria > Betaproteobacteria > Burkholderia)
Genes are placed on KEGG's reference pathway by orthology. The organism may not use every step.
Class: Metabolism > Xenobiotics biodegradation and metabolism

[Reactions]
- 1-Hydroxymethylnaphthalene => 1-Naphthaldehyde. 1-Hydroxymethylnaphthalene + NAD+ <=> 1-Naphthaldehyde + NADH + H+ (R06917, EC 1.1.1.1). Catalysed by alcohol dehydrogenase: DM39_1724; S-(hydroxymethyl)glutathione dehydrogenase / alcohol dehydrogenase: DM39_2688, DM39_6473; alcohol dehydrogenase, propanol-preferring: DM39_1230, DM39_3427, DM39_3508.
- (2-Naphthyl)methanol => 2-Naphthaldehyde. (2-Naphthyl)methanol + NAD+ <=> 2-Naphthaldehyde + NADH + H+ (R06927, EC 1.1.1.1). Catalysed by alcohol dehydrogenase: DM39_1724; S-(hydroxymethyl)glutathione dehydrogenase / alcohol dehydrogenase: DM39_2688, DM39_6473; alcohol dehydrogenase, propanol-preferring: DM39_1230, DM39_3427, DM39_3508.
